Glutathione metabolism - Bordetella pertussis 18323
KEGG pathway bper00480
Organism: Bordetella pertussis 18323 (Prokaryotes > Bacteria > Betaproteobacteria > Bordetella)
Projected from a reference pathway through KEGG orthologs, so not all of it need apply to this organism.
Class: Metabolism > Metabolism of other amino acids

Glutathione biosynthesis, glutamate => glutathione (module M00118, partly present)
1) L-Glutamate => gamma-L-Glutamyl-L-cysteine. ATP + L-Glutamate + L-Cysteine <=> ADP + Orthophosphate + gamma-L-Glutamyl-L-cysteine (R00894, EC 6.3.2.2). Catalysed by glutamate---cysteine ligase / carboxylate-amine ligase: BN118_3471.
2) gamma-L-Glutamyl-L-cysteine => Glutathione. ATP + gamma-L-Glutamyl-L-cysteine + Glycine <=> ADP + Orthophosphate + Glutathione (R00497, EC 6.3.2.3). Catalysed by glutathione synthase: gshB (BN118_1159).

Further reactions
  5-Oxoproline => L-Glutamate. ATP + 5-Oxoproline + 2 H2O <=> ADP + Orthophosphate + L-Glutamate (R00251, EC 3.5.2.9). Catalysed by 5-oxoprolinase (ATP-hydrolysing): oplaH (BN118_1851); 5-oxoprolinase (ATP-hydrolysing) subunit A: BN118_0531.
  NADPH + Glutathione disulfide => NADP+ + Glutathione. 2 Glutathione + NADP+ <=> Glutathione disulfide + NADPH + H+ (R00115, EC 1.8.1.7). Catalysed by glutathione reductase (NADPH): gor (BN118_1398).
  Glutathione => Glutathione disulfide. Hydrogen peroxide + 2 Glutathione <=> Glutathione disulfide + 2 H2O (R00274, EC 1.11.1.9). Catalysed by glutathione peroxidase: BN118_1757.
  Glutathione => Cys-Gly + L-Glutamate. Glutathione + H2O <=> Cys-Gly + L-Glutamate (R00494, EC 3.4.19.13). Catalysed by gamma-glutamyltranspeptidase / glutathione hydrolase: ggt (BN118_0586), BN118_2342, BN118_3172.
  Cys-Gly => Glycine + L-Cysteine. Cys-Gly + H2O <=> L-Cysteine + Glycine (R00899, EC 3.4.11.1, 3.4.11.2). Catalysed by leucyl aminopeptidase: pepA (BN118_2628); aminopeptidase N: pepN (BN118_2355).
  Glutathione + L-Amino acid => (5-L-Glutamyl)-L-amino acid + Cys-Gly. Glutathione + L-Amino acid <=> Cys-Gly + (5-L-Glutamyl)-L-amino acid (R01262, EC 2.3.2.2). Catalysed by gamma-glutamyltranspeptidase / glutathione hydrolase: ggt, BN118_2342, BN118_3172.
  RX + Glutathione => R-S-Glutathione. RX + Glutathione <=> Halide + R-S-Glutathione (R03522, EC 2.5.1.18). Catalysed by glutathione S-transferase: BN118_1345, BN118_2933, BN118_2966, BN118_3364.
  R-S-Glutathione => R-S-Cysteinylglycine + L-Glutamate. R-S-Glutathione + H2O <=> R-S-Cysteinylglycine + L-Glutamate (R03916, EC 2.3.2.2). Catalysed by gamma-glutamyltranspeptidase / glutathione hydrolase: ggt, BN118_2342, BN118_3172.
  R-S-Cysteinylglycine => S-Substituted L-cysteine + Glycine. R-S-Cysteinylglycine + H2O <=> S-Substituted L-cysteine + Glycine (R04951, EC 3.4.11.1, 3.4.11.2). Catalysed by leucyl aminopeptidase: pepA; aminopeptidase N: pepN.
  Glutathione <=> Cys-Gly + 5-Oxoproline (R11861, EC 4.3.2.7). Catalysed by glutathione-specific gamma-glutamylcyclotransferase: BN118_3129, BN118_3635.
  Glutathione => Glutathione disulfide. 2 Glutathione + ROOH <=> Glutathione disulfide + H2O + ROH (R12578, EC 1.11.1.27). Catalysed by glutathione-dependent peroxiredoxin: BN118_2132; glutaredoxin/glutathione-dependent peroxiredoxin: BN118_2514.
  NADP+ => NADPH. Isocitrate + NADP+ <=> 2-Oxoglutarate + CO2 + NADPH + H+ (R00267, EC 1.1.1.42). Catalysed by isocitrate dehydrogenase: icd (BN118_1537).
